palmitate biosynthesis II (type II fatty acid synthase) in an organism or community that the file does not name
Subsystem of MAG4 (Sahak212/metabolic_models), a genome-scale metabolic model of an organism or community that the file does not name. It holds 96 reactions and 16 genes.

reaction | equation | compartment | EC | gene rule | PMID
Butanoate:CoA ligase (AMP-forming) | ATP + CoA + Butyrate → PPi + H+ + AMP + Butyryl-CoA | cytosol | 6.2.1.2, 6.2.1.3 | contig_1_38760_37165 or contig_2_708255_709652 or contig_2_866261_867688 or contig_3_343780_345099 or contig_4_751456_749855 | -
Palmitate:CoA ligase (AMP-forming) | ATP + CoA + Palmitate → PPi + H+ + AMP + Palmitoyl-CoA | cytosol | 6.2.1.2, 6.2.1.3 | contig_1_38760_37165 or contig_2_708255_709652 or contig_2_866261_867688 or contig_3_343780_345099 or contig_4_751456_749855 | -
FACOAL140(ISO) | ATP + CoA + fa1 → PPi + AMP + fa1coa | cytosol | 6.2.1.2, 6.2.1.3 | contig_1_38760_37165 or contig_2_708255_709652 or contig_2_866261_867688 or contig_3_343780_345099 or contig_4_751456_749855 | -
FACOAL150(anteiso) | ATP + CoA + fa4 → PPi + AMP + fa4coa | cytosol | 6.2.1.2, 6.2.1.3 | contig_1_38760_37165 or contig_2_708255_709652 or contig_2_866261_867688 or contig_3_343780_345099 or contig_4_751456_749855 | -
FACOAL150(ISO) | ATP + CoA + fa3 → PPi + AMP + fa3coa | cytosol | 6.2.1.2, 6.2.1.3 | contig_1_38760_37165 or contig_2_708255_709652 or contig_2_866261_867688 or contig_3_343780_345099 or contig_4_751456_749855 | -
FACOAL160(ISO) | ATP + CoA + fa6 → PPi + AMP + fa6coa | cytosol | 6.2.1.2, 6.2.1.3 | contig_1_38760_37165 or contig_2_708255_709652 or contig_2_866261_867688 or contig_3_343780_345099 or contig_4_751456_749855 | -
FACOAL170(anteiso) | ATP + CoA + fa12 → PPi + AMP + fa12coa | cytosol | 6.2.1.2, 6.2.1.3 | contig_1_38760_37165 or contig_2_708255_709652 or contig_2_866261_867688 or contig_3_343780_345099 or contig_4_751456_749855 | -
FACOAL170(ISO) | ATP + CoA + fa11 → PPi + AMP + fa11coa | cytosol | 6.2.1.2, 6.2.1.3 | contig_1_38760_37165 or contig_2_708255_709652 or contig_2_866261_867688 or contig_3_343780_345099 or contig_4_751456_749855 | -
Dodecanoyl-[acyl-carrier protein]:malonyl-CoA C-acyltransferase(decarboxylating, oxoacyl- and enoyl-reducing) | H+ + NADH + (2E)-Dodecenoyl-[acp] → NAD + Dodecanoyl-ACP | cytosol | 2.3.1.85, 2.3.1.86 | contig_1_38760_37165 or contig_2_708252_709670 or contig_2_866264_867715 or contig_3_343705_345117 or contig_4_751444_749849 or contig_4_18265_17351 | -
dodecanoyl-[acyl-carrier-protein]:malonyl-[acyl-carrier-protein] C-acyltransferase (decarboxylating) | H+ + Dodecanoyl-ACP + Malonyl-acyl-carrierprotein- → CO2 + 3-oxotetradecanoyl-acp + ACP | cytosol | 2.3.1.85, 2.3.1.86 | contig_1_38760_37165 or contig_2_708252_709670 or contig_2_866264_867715 or contig_3_343705_345117 or contig_4_751444_749849 or contig_4_15291_14071 or contig_4_19267_18299 | -
(3R)-3-Hydroxytetradecanoyl-[acyl-carrier-protein]:NADP+ oxidoreductase | NADP + HMA ⇌ H+ + NADPH + 3-oxotetradecanoyl-acp | cytosol | 2.3.1.85, 2.3.1.86 | contig_1_38760_37165 or contig_2_708252_709670 or contig_2_866264_867715 or contig_3_343705_345117 or contig_4_751444_749849 or contig_4_16378_15635 | -
Dodecanoyl-[acyl-carrier-protein] hydrolase | H2O + Dodecanoyl-ACP → H+ + ACP + ddca | cytosol | 3.1.2.21 | contig_2_277921_275834 or contig_4_418938_416581 | -
acyl-coenzyme A ligase | ATP + CoA + ddca → PPi + H+ + AMP + Lauroyl-CoA | cytosol | 6.2.1.2, 6.2.1.3 | contig_1_38760_37165 or contig_2_708255_709652 or contig_2_866261_867688 or contig_3_343780_345099 or contig_4_751456_749855 | -
(3R)-3-Hydroxybutanoyl-[acyl-carrier-protein] hydro-lyase | (R)-3-Hydroxybutanoyl-[acyl-carrier protein] → H2O + But-2-enoyl-[acyl-carrier protein] | cytosol | 4.2.1.59, 4.2.1.58, 4.2.1.60, 4.2.1.61 | contig_4_1415080_1414658 | -
Butyryl-[acyl-carrier protein]:malonyl-CoA C-acyltransferase(decarboxylating, oxoacyl- and enoyl-reducing) | H+ + NADH + But-2-enoyl-[acyl-carrier protein] → NAD + Butyryl-ACP | cytosol | 2.3.1.85, 2.3.1.86 | contig_1_38760_37165 or contig_2_708252_709670 or contig_2_866264_867715 or contig_3_343705_345117 or contig_4_751444_749849 or contig_4_18265_17351 | -
butyryl-[acyl-carrier protein]:malonyl-[acyl-carrier-protein] C-acyltransferase (decarboxylating) | H+ + Butyryl-ACP + Malonyl-acyl-carrierprotein- → CO2 + 3-Oxohexanoyl-[acp] + ACP | cytosol | 2.3.1.85, 2.3.1.86 | contig_1_38760_37165 or contig_2_708252_709670 or contig_2_866264_867715 or contig_3_343705_345117 or contig_4_751444_749849 or contig_4_15291_14071 or contig_4_19267_18299 | -
(3R)-3-Hydroxyhexanoyl-[acyl-carrier-protein]:NADP+ oxidoreductase | NADP + D-3-Hydroxyhexanoyl-[acp] ⇌ H+ + NADPH + 3-Oxohexanoyl-[acp] | cytosol | 2.3.1.85, 2.3.1.86 | contig_1_38760_37165 or contig_2_708252_709670 or contig_2_866264_867715 or contig_3_343705_345117 or contig_4_751444_749849 or contig_4_16378_15635 | -
3-hydroxyacyl-[acyl-carrier-protein] dehydratase (n-C4:0) | (R)-3-Hydroxyacyl-[acyl-carrier protein] ⇌ H2O + But-2-enoyl-[acyl-carrier protein] | cytosol | 4.2.1.59, 4.2.1.58, 4.2.1.60, 4.2.1.61 | contig_4_1415080_1414658 | -
(3R)-3-Hydroxybutanoyl-[acyl-carrier-protein] hydro-lyase | D-3-Hydroxyhexanoyl-[acp] ⇌ H2O + (2E)-Hexenoyl-[acp] | cytosol | 2.3.1.85, 2.3.1.86 | contig_1_38760_37165 or contig_2_708252_709670 or contig_2_866264_867715 or contig_3_343705_345117 or contig_4_751444_749849 or contig_4_1415080_1414658 | -
Hexanoyl-[acyl-carrier protein]:malonyl-CoA C-acyltransferase(decarboxylating, oxoacyl- and enoyl-reducing) | H+ + NADH + (2E)-Hexenoyl-[acp] → NAD + Hexanoyl-ACP | cytosol | 2.3.1.85, 2.3.1.86 | contig_1_38760_37165 or contig_2_708252_709670 or contig_2_866264_867715 or contig_3_343705_345117 or contig_4_751444_749849 or contig_4_18265_17351 | -
hexanoyl-[acyl-carrier protein]:malonyl-[acyl-carrier-protein] C-acyltransferase (decarboxylating) | H+ + Hexanoyl-ACP + Malonyl-acyl-carrierprotein- → CO2 + 3-oxooctanoyl-acp + ACP | cytosol | 2.3.1.85, 2.3.1.86 | contig_1_38760_37165 or contig_2_708252_709670 or contig_2_866264_867715 or contig_3_343705_345117 or contig_4_751444_749849 or contig_4_15291_14071 or contig_4_19267_18299 | -
(3R)-3-Hydroxyoctanoyl-[acyl-carrier-protein]:NADP+ oxidoreductase | NADP + (R)-3-Hydroxyoctanoyl-[acyl-carrier protein] ⇌ H+ + NADPH + 3-oxooctanoyl-acp | cytosol | 2.3.1.85, 2.3.1.86 | contig_1_38760_37165 or contig_2_708252_709670 or contig_2_866264_867715 or contig_3_343705_345117 or contig_4_751444_749849 or contig_4_16378_15635 | -
(3R)-3-Hydroxypalmitoyl-[acyl-carrier-protein] hydro-lyase | R-3-hydroxypalmitoyl-acyl-carrierprotein- ⇌ H2O + (2E)-Hexadecenoyl-[acp] | cytosol | 2.3.1.85, 2.3.1.86 | contig_1_38760_37165 or contig_2_708252_709670 or contig_2_866264_867715 or contig_3_343705_345117 or contig_4_751444_749849 or contig_4_1415080_1414658 | -
Hexadecanoyl-[acyl-carrier protein]:malonyl-CoA C-acyltransferase(decarboxylating, oxoacyl- and enoyl-reducing) | H+ + NADH + (2E)-Hexadecenoyl-[acp] → NAD + hexadecanoyl-acp | cytosol | 2.3.1.85, 2.3.1.86 | contig_1_38760_37165 or contig_2_708252_709670 or contig_2_866264_867715 or contig_3_343705_345117 or contig_4_751444_749849 or contig_4_18265_17351 | -
trans hexadecenoyl-[acp] reductase | H+ + NADH + (2E)-Hexadecenoyl-[acp] → NAD + Palmitoyl-ACP | cytosol | 1.3.1.9 | contig_4_18265_17351 | -
3-oxoacyl-[acyl-carrier-protein] synthase (n-C18:0) | H+ + Malonyl-acyl-carrierprotein- + Palmitoyl-ACP → CO2 + ACP + 3-Oxooctadecanoyl-[acyl-carrier protein] | cytosol | 2.3.1.179, 2.3.1.41 | contig_4_15291_14071 | -
3-oxoacyl-[acyl-carrier-protein] reductase (n-C18:0) | H+ + NADPH + 3-Oxooctadecanoyl-[acyl-carrier protein] ⇌ NADP + R-3-Hydroxyoctadecanoyl-acyl-carrierprotein- | cytosol | 1.1.1.100 | contig_4_16378_15635 | -
3-hydroxyacyl-[acyl-carrier-protein] dehydratase (n-C18:0) | R-3-Hydroxyoctadecanoyl-acyl-carrierprotein- → H2O + trans-octadec-2-enoyl-[acyl-carrier protein] | cytosol | 4.2.1.59, 4.2.1.58, 4.2.1.60, 4.2.1.61 | contig_4_1415080_1414658 | -
(3R)-3-Hydroxybutanoyl-[acyl-carrier-protein] hydro-lyase | (R)-3-Hydroxyoctanoyl-[acyl-carrier protein] → H2O + (2E)-Octenoyl-[acp] | cytosol | 2.3.1.85, 2.3.1.86 | contig_1_38760_37165 or contig_2_708252_709670 or contig_2_866264_867715 or contig_3_343705_345117 or contig_4_751444_749849 or contig_4_1415080_1414658 | -
Octanoyl-[acyl-carrier protein]:malonyl-CoA C-acyltransferase(decarboxylating, oxoacyl- and enoyl-reducing) | H+ + NADH + (2E)-Octenoyl-[acp] → NAD + Octanoyl-ACP | cytosol | 2.3.1.85, 2.3.1.86 | contig_1_38760_37165 or contig_2_708252_709670 or contig_2_866264_867715 or contig_3_343705_345117 or contig_4_751444_749849 or contig_4_18265_17351 | -
Octanoyl-[acyl-carrier protein]:malonyl-[acyl-carrier-protein] C-acyltransferase (decarboxylating) | H+ + Octanoyl-ACP + Malonyl-acyl-carrierprotein- → CO2 + 3-oxodecanoyl-acp + ACP | cytosol | 2.3.1.85, 2.3.1.86 | contig_1_38760_37165 or contig_2_708252_709670 or contig_2_866264_867715 or contig_3_343705_345117 or contig_4_751444_749849 or contig_4_15291_14071 or contig_4_19267_18299 | -
(3R)-3-Hydroxydecanoyl-[acyl-carrier-protein]:NADP+ oxidoreductase | H+ + NADPH + 3-oxodecanoyl-acp → NADP + (R)-3-Hydroxydecanoyl-[acyl-carrier protein] | cytosol | 2.3.1.85, 2.3.1.86 | contig_1_38760_37165 or contig_2_708252_709670 or contig_2_866264_867715 or contig_3_343705_345117 or contig_4_751444_749849 or contig_4_16378_15635 | -
(3R)-3-Hydroxybutanoyl-[acyl-carrier-protein] hydro-lyase | (R)-3-Hydroxydecanoyl-[acyl-carrier protein] ⇌ H2O + (2E)-Decenoyl-[acp] | cytosol | 2.3.1.85, 2.3.1.86 | contig_1_38760_37165 or contig_2_708252_709670 or contig_2_866264_867715 or contig_3_343705_345117 or contig_4_751444_749849 or contig_4_1415080_1414658 | -
Decanoyl-[acyl-carrier protein]:malonyl-CoA C-acyltransferase(decarboxylating, oxoacyl- and enoyl-reducing) | H+ + NADH + (2E)-Decenoyl-[acp] → NAD + Decanoyl-ACP | cytosol | 2.3.1.85, 2.3.1.86 | contig_1_38760_37165 or contig_2_708252_709670 or contig_2_866264_867715 or contig_3_343705_345117 or contig_4_751444_749849 or contig_4_18265_17351 | -
Decanoyl-[acyl-carrier protein]:malonyl-[acyl-carrier-protein] C-acyltransferase (decarboxylating) | H+ + Decanoyl-ACP + Malonyl-acyl-carrierprotein- → CO2 + 3-oxododecanoyl-acp + ACP | cytosol | 2.3.1.85, 2.3.1.86 | contig_1_38760_37165 or contig_2_708252_709670 or contig_2_866264_867715 or contig_3_343705_345117 or contig_4_751444_749849 or contig_4_15291_14071 or contig_4_19267_18299 | -
(3R)-3-Hydroxydodecanoyl-[acyl-carrier-protein]:NADP+ oxidoreductase | NADP + D-3-Hydroxydodecanoyl-[acp] ⇌ H+ + NADPH + 3-oxododecanoyl-acp | cytosol | 2.3.1.85, 2.3.1.86 | contig_1_38760_37165 or contig_2_708252_709670 or contig_2_866264_867715 or contig_3_343705_345117 or contig_4_751444_749849 or contig_4_16378_15635 | -
fatty-acyl-ACP hydrolase | H2O + Decanoyl-ACP → H+ + ACP + Decanoate | cytosol | 3.1.2.14 | - | -
fatty-acid--CoA ligase (decanoate), peroxisomal | ATP + CoA + Decanoate → PPi + H+ + AMP + Decanoyl-CoA | cytosol | 6.2.1.2, 6.2.1.3 | contig_1_38760_37165 or contig_2_708255_709652 or contig_2_866261_867688 or contig_3_343780_345099 or contig_4_751456_749855 | -
fatty-acyl-ACP hydrolase | H2O + Octanoyl-ACP → H+ + ACP + octanoate | cytosol | 3.1.2.14 | - | -
octanoyl-CoA ligase | ATP + CoA + octanoate → PPi + H+ + AMP + Octanoyl-CoA | cytosol | 6.2.1.2, 6.2.1.3 | contig_1_38760_37165 or contig_2_708255_709652 or contig_2_866261_867688 or contig_3_343780_345099 or contig_4_751456_749855 | -
(3R)-3-Hydroxypalmitoyl-[acyl-carrier-protein] hydro-lyase | HMA ⇌ H2O + (2E)-Tetradecenoyl-[acp] | cytosol | 2.3.1.85, 2.3.1.86 | contig_1_38760_37165 or contig_2_708252_709670 or contig_2_866264_867715 or contig_3_343705_345117 or contig_4_751444_749849 or contig_4_1415080_1414658 | -
Tetradecanoyl-[acyl-carrier protein]:malonyl-CoA C-acyltransferase(decarboxylating, oxoacyl- and enoyl-reducing) | H+ + NADH + (2E)-Tetradecenoyl-[acp] → NAD + Myristoyl-ACP | cytosol | 2.3.1.85, 2.3.1.86 | contig_1_38760_37165 or contig_2_708252_709670 or contig_2_866264_867715 or contig_3_343705_345117 or contig_4_751444_749849 or contig_4_18265_17351 | -
Tetradecanoyl-[acyl-carrier protein]:malonyl-[acyl-carrier-protein] C-acyltransferase (decarboxylating) | H+ + Myristoyl-ACP + Malonyl-acyl-carrierprotein- → CO2 + 3-oxohexadecanoyl-acp + ACP | cytosol | 2.3.1.85, 2.3.1.86 | contig_1_38760_37165 or contig_2_708252_709670 or contig_2_866264_867715 or contig_3_343705_345117 or contig_4_751444_749849 or contig_4_15291_14071 or contig_4_19267_18299 | -
(3R)-3-Hydroxypalmitoyl-[acyl-carrier-protein]:NADP+ oxidoreductase | NADP + R-3-hydroxypalmitoyl-acyl-carrierprotein- ⇌ H+ + NADPH + 3-oxohexadecanoyl-acp | cytosol | 2.3.1.85, 2.3.1.86 | contig_1_38760_37165 or contig_2_708252_709670 or contig_2_866264_867715 or contig_3_343705_345117 or contig_4_751444_749849 or contig_4_16378_15635 | -
fatty-acyl-ACP hydrolase | H2O + Myristoyl-ACP → H+ + ACP + Myristic acid | cytosol | 3.1.2.14 | - | -
acyl-coenzyme A ligase | ATP + CoA + Myristic acid → PPi + H+ + AMP + Myristoyl-CoA | cytosol | 6.2.1.2, 6.2.1.3 | contig_1_38760_37165 or contig_2_708255_709652 or contig_2_866261_867688 or contig_3_343780_345099 or contig_4_751456_749855 | -
(3R)-3-Hydroxybutanoyl-[acyl-carrier protein]:NADP+ oxidoreductase | NADP + (R)-3-Hydroxybutanoyl-[acyl-carrier protein] ⇌ H+ + NADPH + Acetoacetyl-ACP | cytosol | 2.3.1.85, 2.3.1.86 | contig_1_38760_37165 or contig_2_708252_709670 or contig_2_866264_867715 or contig_3_343705_345117 or contig_4_751444_749849 or contig_4_16378_15635 | -
acyl-[acyl-carrier-protein]:NAD+ oxidoreductase | H+ + NADH + trans-2,3-Dehydroacyl-[acyl-carrier protein] → NAD + Acyl-[acyl-carrier protein] | cytosol | 1.3.1.9 | contig_4_18265_17351 | -
(3R)-3-Hydroxypalmitoyl-[acyl-carrier protein] hydro-lyase | R-3-hydroxypalmitoyl-acyl-carrierprotein- ⇌ H2O + 2-Hexadecenoyl-[acyl-carrier protein] | cytosol | 4.2.1.59, 4.2.1.58, 4.2.1.60, 4.2.1.61 | contig_4_1415080_1414658 | -
rxn07579 | H+ + NADH + (2E)-Octadecenoyl-[acp] → NAD + Stearoyl-[acyl-carrier protein] | cytosol | 1.3.1.9 | contig_4_18265_17351 | -
RXN-9548 | H2O + Stearoyl-[acyl-carrier protein] → H+ + ACP + ocdca | cytosol | 3.1.2.14 | - | -
acyl-coenzyme A ligase | ATP + CoA + ocdca → PPi + H+ + AMP + strcoa | cytosol | 6.2.1.2, 6.2.1.3 | contig_1_38760_37165 or contig_2_708255_709652 or contig_2_866261_867688 or contig_3_343780_345099 or contig_4_751456_749855 | -
3-oxoacyl-[acyl-carrier-protein] synthase (n-C12:1) | H+ + Malonyl-acyl-carrierprotein- + cis-dec-3-enoyl-[acyl-carrier protein] → CO2 + ACP + 3-oxo-cis-dodec-5-enoyl-[acyl-carrier protein] | cytosol | 2.3.1.179, 2.3.1.41 | contig_4_15291_14071 | -
3-oxoacyl-[acyl-carrier-protein] reductase (n-C12:1) | H+ + NADPH + 3-oxo-cis-dodec-5-enoyl-[acyl-carrier protein] ⇌ NADP + (R)-3-hydroxy-cis-dodec-5-enoyl-[acyl-carrier protein] | cytosol | 1.1.1.100 | contig_4_16378_15635 | -
3-hydroxyacyl-[acyl-carrier-protein] dehydratase (n-C12:1) | (R)-3-hydroxy-cis-dodec-5-enoyl-[acyl-carrier protein] → H2O + trans-3-cis-5-dodecenoyl-[acyl-carrier protein] | cytosol | 4.2.1.59, 4.2.1.58, 4.2.1.60, 4.2.1.61 | contig_4_1415080_1414658 | -
enoyl-[acyl-carrier-protein] reductase (NADH) (n-C12:1) | H+ + NADH + trans-3-cis-5-dodecenoyl-[acyl-carrier protein] ⇌ NAD + cis-dodec-5-enoyl-[acyl-carrier protein] | cytosol | 1.3.1.9 | contig_4_18265_17351 | -
3-oxoacyl-[acyl-carrier-protein] synthase (n-C14:1) | H+ + Malonyl-acyl-carrierprotein- + cis-dodec-5-enoyl-[acyl-carrier protein] → CO2 + ACP + 3-oxo-cis-myristol-7-eoyl-[acyl-carrier protein] | cytosol | 2.3.1.179, 2.3.1.41 | contig_4_15291_14071 | -
3-oxoacyl-[acyl-carrier-protein] reductase (n-C14:1) | H+ + NADPH + 3-oxo-cis-myristol-7-eoyl-[acyl-carrier protein] ⇌ NADP + (R)-3-hydroxy-cis-myristol-7-eoyl-[acyl-carrier protein] | cytosol | 1.1.1.100 | contig_4_16378_15635 | -
3-hydroxyacyl-[acyl-carrier-protein] dehydratase (n-C14:1) | (R)-3-hydroxy-cis-myristol-7-eoyl-[acyl-carrier protein] → H2O + trans-3-cis-7-myristoleoyl-[acyl-carrier protein] | cytosol | 4.2.1.59, 4.2.1.58, 4.2.1.60, 4.2.1.61 | contig_4_1415080_1414658 | -
enoyl-[acyl-carrier-protein] reductase (NADH) (n-C14:1) | H+ + NADH + trans-3-cis-7-myristoleoyl-[acyl-carrier protein] ⇌ NAD + Tetradecenoyl-ACP | cytosol | 1.3.1.9 | contig_4_18265_17351 | -
3-oxoacyl-[acyl-carrier-protein] synthase (n-C16:1) | H+ + Malonyl-acyl-carrierprotein- + Tetradecenoyl-ACP → CO2 + ACP + 3-oxo-cis-palm-9-eoyl-[acyl-carrier protein] | cytosol | 2.3.1.179, 2.3.1.41 | contig_4_15291_14071 | -
3-oxoacyl-[acyl-carrier-protein] reductase (n-C16:1) | H+ + NADPH + 3-oxo-cis-palm-9-eoyl-[acyl-carrier protein] ⇌ NADP + (R)-3-hydroxy-cis-palm-9-eoyl-[acyl-carrier protein] | cytosol | 1.1.1.100 | contig_4_16378_15635 | -
3-hydroxyacyl-[acyl-carrier-protein] dehydratase (n-C16:1) | (R)-3-hydroxy-cis-palm-9-eoyl-[acyl-carrier protein] → H2O + trans-3-cis-9-palmitoleoyl-[acyl-carrier protein] | cytosol | 4.2.1.59, 4.2.1.58, 4.2.1.60, 4.2.1.61 | contig_4_1415080_1414658 | -
enoyl-[acyl-carrier-protein] reductase (NADH) (n-C16:1) | H+ + NADH + trans-3-cis-9-palmitoleoyl-[acyl-carrier protein] ⇌ NAD + Hexadecenoyl-ACP | cytosol | 1.3.1.9 | contig_4_18265_17351 | -
3-oxoacyl-[acyl-carrier-protein] synthase (n-C18:1) | H+ + Malonyl-acyl-carrierprotein- + Hexadecenoyl-ACP → CO2 + ACP + 3-oxo-cis-vacc-11-enoyl-[acyl-carrier protein] | cytosol | 2.3.1.179, 2.3.1.41 | contig_4_15291_14071 | -
3-oxoacyl-[acyl-carrier-protein] reductase (n-C18:1) | H+ + NADPH + 3-oxo-cis-vacc-11-enoyl-[acyl-carrier protein] ⇌ NADP + (R)-3-hydroxy-cis-vacc-11-enoyl-[acyl-carrier protein] | cytosol | 1.1.1.100 | contig_4_16378_15635 | -
3-hydroxyacyl-[acyl-carrier-protein] dehydratase (n-C18:1) | (R)-3-hydroxy-cis-vacc-11-enoyl-[acyl-carrier protein] → H2O + trans-3-cis-11-vacceoyl-[acyl-carrier protein] | cytosol | 4.2.1.59, 4.2.1.58, 4.2.1.60, 4.2.1.61 | contig_4_1415080_1414658 | -
enoyl-[acyl-carrier-protein] reductase (NADH) (n-C18:1) | H+ + NADH + trans-3-cis-11-vacceoyl-[acyl-carrier protein] ⇌ NAD + Octadecenoyl-ACP | cytosol | 1.3.1.9 | contig_4_18265_17351 | -
fatty-acid-CoA ligase (decanoate transport via vectoral Co-A coupling) | ATP [cytosol] + CoA [cytosol] + H+ [extracellular space] + Decanoate [extracellular space] → PPi [cytosol] + 2 H+ [cytosol] + AMP [cytosol] + Decanoyl-CoA [cytosol] | several | 6.2.1.2, 6.2.1.3 | contig_1_38760_37165 or contig_2_708255_709652 or contig_2_866261_867688 or contig_3_343780_345099 or contig_4_751456_749855 | -
fatty-acid-CoA ligase (dodecanoate transport via vectoral Co-A coupling) | ATP [cytosol] + CoA [cytosol] + H+ [extracellular space] + ddca [extracellular space] → PPi [cytosol] + 2 H+ [cytosol] + AMP [cytosol] + Lauroyl-CoA [cytosol] | several | 6.2.1.2, 6.2.1.3 | contig_1_38760_37165 or contig_2_708255_709652 or contig_2_866261_867688 or contig_3_343780_345099 or contig_4_751456_749855 | -
fatty-acid-CoA ligase (tetradecanoate transport via vectoral Co-A coupling) | ATP [cytosol] + CoA [cytosol] + H+ [extracellular space] + Myristic acid [extracellular space] → PPi [cytosol] + 2 H+ [cytosol] + AMP [cytosol] + Myristoyl-CoA [cytosol] | several | 6.2.1.2, 6.2.1.3 | contig_1_38760_37165 or contig_2_708255_709652 or contig_2_866261_867688 or contig_3_343780_345099 or contig_4_751456_749855 | -
fatty-acid-CoA ligase (tetradecenoate transport via vectoral Co-A coupling) | ATP [cytosol] + CoA [cytosol] + H+ [extracellular space] + tetradecenoate [extracellular space] → PPi [cytosol] + H+ [cytosol] + AMP [cytosol] + Tetradecenoyl-CoA [cytosol] | several | 6.2.1.2, 6.2.1.3 | contig_1_38760_37165 or contig_2_708255_709652 or contig_2_866261_867688 or contig_3_343780_345099 or contig_4_751456_749855 | -
fatty-acid-CoA ligase (hexadecanoate transport via vectoral Co-A coupling) | ATP [cytosol] + CoA [cytosol] + H+ [extracellular space] + Palmitate [extracellular space] → PPi [cytosol] + 2 H+ [cytosol] + AMP [cytosol] + Palmitoyl-CoA [cytosol] | several | 6.2.1.2, 6.2.1.3 | contig_1_38760_37165 or contig_2_708255_709652 or contig_2_866261_867688 or contig_3_343780_345099 or contig_4_751456_749855 | -
fatty-acid-CoA ligase (hexadecenoate transport via vectoral Co-A coupling) | ATP [cytosol] + CoA [cytosol] + H+ [extracellular space] + hexadecenoate [extracellular space] → PPi [cytosol] + H+ [cytosol] + AMP [cytosol] + Hexadecenoyl-CoA [cytosol] | several | 6.2.1.2, 6.2.1.3 | contig_1_38760_37165 or contig_2_708255_709652 or contig_2_866261_867688 or contig_3_343780_345099 or contig_4_751456_749855 | -
fatty-acid-CoA ligase (octadecanoate transport via vectoral Co-A coupling) | ATP [cytosol] + CoA [cytosol] + H+ [extracellular space] + ocdca [extracellular space] → PPi [cytosol] + 2 H+ [cytosol] + AMP [cytosol] + strcoa [cytosol] | several | 6.2.1.2, 6.2.1.3 | contig_1_38760_37165 or contig_2_708255_709652 or contig_2_866261_867688 or contig_3_343780_345099 or contig_4_751456_749855 | -
fatty-acid-CoA ligase (octadecenoate transport via vectoral Co-A coupling) | ATP [cytosol] + CoA [cytosol] + H+ [extracellular space] + octadecenoate [extracellular space] → PPi [cytosol] + H+ [cytosol] + AMP [cytosol] + Octadecenoyl-CoA [cytosol] | several | 6.2.1.2, 6.2.1.3 | contig_1_38760_37165 or contig_2_708255_709652 or contig_2_866261_867688 or contig_3_343780_345099 or contig_4_751456_749855 | -
fatty-acid-CoA ligase (hexanoate transport via vectoral Co-A coupling) | ATP [cytosol] + CoA [cytosol] + H+ [extracellular space] + Hexanoate [extracellular space] → PPi [cytosol] + 2 H+ [cytosol] + AMP [cytosol] + Hexanoyl-CoA [cytosol] | several | 6.2.1.2, 6.2.1.3 | contig_1_38760_37165 or contig_2_708255_709652 or contig_2_866261_867688 or contig_3_343780_345099 or contig_4_751456_749855 | -
fatty-acid-CoA ligase (octanoate transport via vectoral Co-A coupling) | ATP [cytosol] + CoA [cytosol] + H+ [extracellular space] + octanoate [extracellular space] → PPi [cytosol] + 2 H+ [cytosol] + AMP [cytosol] + Octanoyl-CoA [cytosol] | several | 6.2.1.2, 6.2.1.3 | contig_1_38760_37165 or contig_2_708255_709652 or contig_2_866261_867688 or contig_3_343780_345099 or contig_4_751456_749855 | -
fatty-acid--CoA ligase (octadecynoate) | ATP + CoA + octadecynoate → PPi + AMP + Octadecynoyl-CoA | cytosol | 6.2.1.2, 6.2.1.3 | contig_1_38760_37165 or contig_2_708255_709652 or contig_2_866261_867688 or contig_3_343780_345099 or contig_4_751456_749855 | -
fatty-acyl-ACP hydrolase | H2O + Octadecanoyl-ACP → H+ + ACP + ocdca | cytosol | 3.1.2.14 | - | -
fatty-acid--CoA ligase (Iso-C16:1) | ATP + CoA + Fatty acid (Iso-C16:1) ⇌ PPi + H+ + AMP + Iso-C16:1 CoA | cytosol | 6.2.1.2, 6.2.1.3 | contig_1_38760_37165 or contig_2_708255_709652 or contig_2_866261_867688 or contig_3_343780_345099 or contig_4_751456_749855 | -
fatty-acid--CoA ligase (anteiso-C17:1) | ATP + CoA + Fatty acid (Anteiso-C17:1) ⇌ PPi + H+ + AMP + Anteiso-C17:1 CoA | cytosol | 6.2.1.2, 6.2.1.3 | contig_1_38760_37165 or contig_2_708255_709652 or contig_2_866261_867688 or contig_3_343780_345099 or contig_4_751456_749855 | -
fatty-acid--CoA ligase (Iso-C17:1) | ATP + CoA + Fatty acid (Iso-C17:1) ⇌ PPi + H+ + AMP + Iso-C17:1 CoA | cytosol | 6.2.1.2, 6.2.1.3 | contig_1_38760_37165 or contig_2_708255_709652 or contig_2_866261_867688 or contig_3_343780_345099 or contig_4_751456_749855 | -
fatty-acid--CoA ligase (Iso-C14:0) | ATP + CoA + fa1 → PPi + AMP + Iso-C14:0 CoA | cytosol | 6.2.1.2, 6.2.1.3 | contig_1_38760_37165 or contig_2_708255_709652 or contig_2_866261_867688 or contig_3_343780_345099 or contig_4_751456_749855 | -
fatty-acid--CoA ligase (anteiso-C15:0) | ATP + CoA + fa4 → PPi + AMP + Anteiso-C15:0 CoA | cytosol | 6.2.1.2, 6.2.1.3 | contig_1_38760_37165 or contig_2_708255_709652 or contig_2_866261_867688 or contig_3_343780_345099 or contig_4_751456_749855 | -
fatty-acid--CoA ligase (Iso-C15:0) | ATP + CoA + fa3 → PPi + AMP + Iso-C15:0 CoA | cytosol | 6.2.1.2, 6.2.1.3 | contig_1_38760_37165 or contig_2_708255_709652 or contig_2_866261_867688 or contig_3_343780_345099 or contig_4_751456_749855 | -
fatty-acid--CoA ligase (Iso-C16:0) | ATP + CoA + fa6 → PPi + AMP + Iso-C16:0 CoA | cytosol | 6.2.1.2, 6.2.1.3 | contig_1_38760_37165 or contig_2_708255_709652 or contig_2_866261_867688 or contig_3_343780_345099 or contig_4_751456_749855 | -
fatty-acid--CoA ligase (Iso-C17:0) | ATP + CoA + fa11 → PPi + AMP + Iso-C17:0 CoA | cytosol | 6.2.1.2, 6.2.1.3 | contig_1_38760_37165 or contig_2_708255_709652 or contig_2_866261_867688 or contig_3_343780_345099 or contig_4_751456_749855 | -
acyl coa transferase (c18:1(c9)) | ATP + CoA + Oleate → PPi + H+ + AMP + cis-octadec-9-enoyl-coa | cytosol | 6.2.1.2, 6.2.1.3 | contig_1_38760_37165 or contig_2_708255_709652 or contig_2_866261_867688 or contig_3_343780_345099 or contig_4_751456_749855 | -
b-ketoacyl synthetase (Iso-C14:0) | 12 H+ + 8 NADPH + 4 Malonyl-acyl-carrierprotein- + Iso-C6:0 ACP → 4 H2O + 4 CO2 + 8 NADP + 4 ACP + Iso-C14:0 ACP | cytosol | 2.3.1.179, 2.3.1.41 | contig_4_15291_14071 | -
b-ketoacyl synthetase (Iso-C15:0) | 12 H+ + 8 NADPH + 4 Malonyl-acyl-carrierprotein- + Iso-C7:0 ACP → 4 H2O + 4 CO2 + 8 NADP + 4 ACP + iso-C15:0 ACP | cytosol | 2.3.1.179, 2.3.1.41 | contig_4_15291_14071 | -
b-ketoacyl synthetase (C15:0) | 15 H+ + 10 NADPH + 5 Malonyl-acyl-carrierprotein- + Fatty Acid (n-C5:0 ACP) → 5 H2O + 5 CO2 + 10 NADP + 5 ACP + pentadecanoyl-ACP (n-C15:0ACP) | cytosol | 2.3.1.179, 2.3.1.41 | contig_4_15291_14071 | -
b-ketoacyl synthetase (Iso-C16:0) | 15 H+ + 10 NADPH + 5 Malonyl-acyl-carrierprotein- + Iso-C6:0 ACP → 5 H2O + 5 CO2 + 10 NADP + 5 ACP + Iso-C16:0 ACP | cytosol | 2.3.1.179, 2.3.1.41 | contig_4_15291_14071 | -
b-ketoacyl synthetase (C17:0) | 18 H+ + 12 NADPH + 6 Malonyl-acyl-carrierprotein- + Fatty Acid (n-C5:0 ACP) → 6 H2O + 6 CO2 + 12 NADP + 6 ACP + heptadecanoyl-ACP (n-C17:0ACP) | cytosol | 2.3.1.179, 2.3.1.41 | contig_4_15291_14071 | -
MALONYL-ACPDECARBOX-RXN | H+ + Malonyl-acyl-carrierprotein- → CO2 + Acetyl-ACP | cytosol | 2.3.1.179, 2.3.1.41 | contig_4_15291_14071 | -
Acyl-[acyl-carrier-protein]:malonyl-[acyl-carrier-protein] C-acyltransferase (decarboxylating) | H+ + Malonyl-acyl-carrierprotein- + Acetyl-ACP → CO2 + Acetoacetyl-ACP + ACP | cytosol | 2.3.1.85, 2.3.1.86 | contig_1_38760_37165 or contig_2_708252_709670 or contig_2_866264_867715 or contig_3_343705_345117 or contig_4_751444_749849 or contig_4_15291_14071 or contig_4_19267_18299 | -